Pathway: Biosynthesis of secondary metabolites - Clostridium chauvoei (part 1 of 2)
KEGG pathway cchv01110
Organism: Clostridium chauvoei (Prokaryotes > Bacteria > Clostridia > Clostridium)
The steps and any description are KEGG's general ones. This genome's genes are matched to them by orthology.
Class: Pathway map

## Pantothenate biosynthesis, valine/L-aspartate => pantothenate (module M00119, complete in this genome)
(1) L-Valine <=> 3-Methyl-2-oxobutanoic acid. L-Valine + 2-Oxoglutarate <=> 3-Methyl-2-oxobutanoic acid + L-Glutamate (R01214, EC 2.6.1.42). Catalysed by branched-chain amino acid aminotransferase: BTM20_04520, BTM20_04880.
(2) 3-Methyl-2-oxobutanoic acid <=> 2-Dehydropantoate. 5,10-Methylenetetrahydrofolate + 3-Methyl-2-oxobutanoic acid + H2O <=> Tetrahydrofolate + 2-Dehydropantoate (R01226, EC 2.1.2.11). Catalysed by 3-methyl-2-oxobutanoate hydroxymethyltransferase: BTM20_00115.
(3) 2-Dehydropantoate <=> (R)-Pantoate. (R)-Pantoate + NADP+ <=> 2-Dehydropantoate + NADPH + H+ (R02472, EC 1.1.1.169). Catalysed by 2-dehydropantoate 2-reductase: BTM20_11000.
(4) New starting compound: L-Aspartate <=> beta-Alanine. L-Aspartate <=> beta-Alanine + CO2 (R00489, EC 4.1.1.11). Catalysed by aspartate 1-decarboxylase: BTM20_00125.
(5) (R)-Pantoate + beta-Alanine <=> Pantothenate. ATP + (R)-Pantoate + beta-Alanine <=> AMP + Diphosphate + Pantothenate (R02473, EC 6.3.2.1). Catalysed by pantoate--beta-alanine ligase: BTM20_00120.

## Cysteine biosynthesis, serine => cysteine (module M00021, complete in this genome)
(1) L-Serine <=> O-Acetyl-L-serine. L-Serine + Acetyl-CoA <=> O-Acetyl-L-serine + CoA (R00586, EC 2.3.1.30). Catalysed by serine O-acetyltransferase: BTM20_11445.
(2) O-Acetyl-L-serine + Hydrogen sulfide <=> L-Cysteine. O-Acetyl-L-serine + Hydrogen sulfide <=> L-Cysteine + Acetate (R00897, EC 2.5.1.47). Catalysed by cysteine synthase: BTM20_11450.

## Riboflavin biosynthesis, plants and bacteria, GTP => riboflavin/FMN/FAD (module M00125, partly present)
(1) GTP <=> 2,5-Diamino-6-(5-phospho-D-ribosylamino)pyrimidin-4(3H)-one. GTP + 4 H2O <=> Formate + 2,5-Diamino-6-(5-phospho-D-ribosylamino)pyrimidin-4(3H)-one + 2 Orthophosphate (R00425, EC 3.5.4.25). Catalysed by 3,4-dihydroxy 2-butanone 4-phosphate synthase / GTP cyclohydrolase II: BTM20_08965.
(2) 2,5-Diamino-6-(5-phospho-D-ribosylamino)pyrimidin-4(3H)-one <=> 5-Amino-6-(5'-phosphoribosylamino)uracil. 2,5-Diamino-6-(5-phospho-D-ribosylamino)pyrimidin-4(3H)-one + H2O <=> 5-Amino-6-(5'-phosphoribosylamino)uracil + Ammonia (R03459, EC 3.5.4.26). Catalysed by diaminohydroxyphosphoribosylaminopyrimidine deaminase / 5-amino-6-(5-phosphoribosylamino)uracil reductase: BTM20_08975.
(3) 5-Amino-6-(5'-phosphoribosylamino)uracil <=> 5-Amino-6-(5'-phospho-D-ribitylamino)uracil. 5-Amino-6-(5'-phospho-D-ribitylamino)uracil + NADP+ <=> 5-Amino-6-(5'-phosphoribosylamino)uracil + NADPH + H+ (R03458, EC 1.1.1.193). Catalysed by diaminohydroxyphosphoribosylaminopyrimidine deaminase / 5-amino-6-(5-phosphoribosylamino)uracil reductase: BTM20_08975.
(4) 5-Amino-6-(5'-phospho-D-ribitylamino)uracil <=> 5-Amino-6-(1-D-ribitylamino)uracil. Reaction R07280. No gene is listed for this step.
(5) New starting compound: D-Ribulose 5-phosphate <=> L-3,4-Dihydroxybutan-2-one 4-phosphate. D-Ribulose 5-phosphate <=> L-3,4-Dihydroxybutan-2-one 4-phosphate + Formate (R07281, EC 4.1.99.12). Catalysed by 3,4-dihydroxy 2-butanone 4-phosphate synthase / GTP cyclohydrolase II: BTM20_08965.
(6) 5-Amino-6-(1-D-ribitylamino)uracil + L-3,4-Dihydroxybutan-2-one 4-phosphate <=> 6,7-Dimethyl-8-(D-ribityl)lumazine. 5-Amino-6-(1-D-ribitylamino)uracil + L-3,4-Dihydroxybutan-2-one 4-phosphate <=> 6,7-Dimethyl-8-(D-ribityl)lumazine + 2 H2O + Orthophosphate (R04457, EC 2.5.1.78). Catalysed by 6,7-dimethyl-8-ribityllumazine synthase: BTM20_08955.
(7) 6,7-Dimethyl-8-(D-ribityl)lumazine <=> Riboflavin. 2 6,7-Dimethyl-8-(D-ribityl)lumazine <=> Riboflavin + 5-Amino-6-(1-D-ribitylamino)uracil (R00066, EC 2.5.1.9). Catalysed by riboflavin synthase: BTM20_08970.
(8) Riboflavin <=> FMN. ATP + Riboflavin <=> ADP + FMN (R00549, EC 2.7.1.26). Catalysed by riboflavin kinase / FMN adenylyltransferase: BTM20_06885.
(9) FMN <=> FAD. ATP + FMN <=> Diphosphate + FAD (R00161, EC 2.7.7.2). Catalysed by riboflavin kinase / FMN adenylyltransferase: BTM20_06885.

## C5 isoprenoid biosynthesis, non-mevalonate pathway (module M00096, partly present)
(1) D-Glyceraldehyde 3-phosphate + Pyruvate <=> 1-Deoxy-D-xylulose 5-phosphate. Pyruvate + D-Glyceraldehyde 3-phosphate <=> 1-Deoxy-D-xylulose 5-phosphate + CO2 (R05636, EC 2.2.1.7). Catalysed by 1-deoxy-D-xylulose-5-phosphate synthase: BTM20_08010.
(2) 1-Deoxy-D-xylulose 5-phosphate <=> 2-C-Methyl-D-erythritol 4-phosphate. 2-C-Methyl-D-erythritol 4-phosphate + NADP+ <=> 1-Deoxy-D-xylulose 5-phosphate + NADPH + H+ (R05688, EC 1.1.1.267). Catalysed by 1-deoxy-D-xylulose-5-phosphate reductoisomerase: BTM20_06820.
(3) 2-C-Methyl-D-erythritol 4-phosphate <=> 4-(Cytidine 5'-diphospho)-2-C-methyl-D-erythritol. 2-C-Methyl-D-erythritol 4-phosphate + CTP <=> 4-(Cytidine 5'-diphospho)-2-C-methyl-D-erythritol + Diphosphate (R05633, EC 2.7.7.60). Catalysed by 2-C-methyl-D-erythritol 4-phosphate cytidylyltransferase: BTM20_01045.
(4) 4-(Cytidine 5'-diphospho)-2-C-methyl-D-erythritol <=> 2-Phospho-4-(cytidine 5'-diphospho)-2-C-methyl-D-erythritol. 4-(Cytidine 5'-diphospho)-2-C-methyl-D-erythritol + ATP <=> 2-Phospho-4-(cytidine 5'-diphospho)-2-C-methyl-D-erythritol + ADP (R05634, EC 2.7.1.148). Catalysed by 4-diphosphocytidyl-2-C-methyl-D-erythritol kinase: BTM20_12215.
(5) 2-Phospho-4-(cytidine 5'-diphospho)-2-C-methyl-D-erythritol <=> 2-C-Methyl-D-erythritol 2,4-cyclodiphosphate. 2-Phospho-4-(cytidine 5'-diphospho)-2-C-methyl-D-erythritol <=> 2-C-Methyl-D-erythritol 2,4-cyclodiphosphate + CMP (R05637, EC 4.6.1.12). Catalysed by 2-C-methyl-D-erythritol 2,4-cyclodiphosphate synthase: BTM20_12770.
(6) 2-C-Methyl-D-erythritol 2,4-cyclodiphosphate <=> 1-Hydroxy-2-methyl-2-butenyl 4-diphosphate. 2-C-Methyl-D-erythritol 2,4-cyclodiphosphate + 2 Reduced ferredoxin <=> 1-Hydroxy-2-methyl-2-butenyl 4-diphosphate + H2O + 2 Oxidized ferredoxin (R08689, EC 1.17.7.1). Catalysed by (E)-4-hydroxy-3-methylbut-2-enyl-diphosphate synthase: BTM20_06830. Alternatively: 1-Hydroxy-2-methyl-2-butenyl 4-diphosphate + H2O + Oxidized flavodoxin <=> 2-C-Methyl-D-erythritol 2,4-cyclodiphosphate + Reduced flavodoxin (R10859, EC 1.17.7.3). Catalysed by (E)-4-hydroxy-3-methylbut-2-enyl-diphosphate synthase: BTM20_06830.
(7) 1-Hydroxy-2-methyl-2-butenyl 4-diphosphate <=> Isopentenyl diphosphate. Reaction R05884. No gene is listed for this step.
(8) Isopentenyl diphosphate <=> Dimethylallyl diphosphate. Reaction R01123. No gene is listed for this step.

## Siroheme biosynthesis, glutamyl-tRNA => siroheme (module M00846, partly present)
(1) L-Glutamyl-tRNA(Glu) <=> (S)-4-Amino-5-oxopentanoate. L-Glutamyl-tRNA(Glu) + NADPH + H+ <=> (S)-4-Amino-5-oxopentanoate + tRNA(Glu) + NADP+ (R04109, EC 1.2.1.70). Catalysed by glutamyl-tRNA reductase: BTM20_04475.
(2) (S)-4-Amino-5-oxopentanoate <=> 5-Aminolevulinate. 5-Aminolevulinate <=> (S)-4-Amino-5-oxopentanoate (R02272, EC 5.4.3.8). Catalysed by glutamate-1-semialdehyde 2,1-aminomutase: BTM20_04500.
(3) 5-Aminolevulinate <=> Porphobilinogen. 2 5-Aminolevulinate <=> Porphobilinogen + 2 H2O (R00036, EC 4.2.1.24). Catalysed by porphobilinogen synthase: BTM20_04495.
(4) Porphobilinogen <=> Hydroxymethylbilane. 4 Porphobilinogen + H2O <=> Hydroxymethylbilane + 4 Ammonia (R00084, EC 2.5.1.61). Catalysed by hydroxymethylbilane synthase: BTM20_04485.
(5) Hydroxymethylbilane <=> Uroporphyrinogen III. Hydroxymethylbilane <=> Uroporphyrinogen III + H2O (R03165, EC 4.2.1.75). Catalysed by uroporphyrinogen III methyltransferase / synthase: BTM20_04490.
(6) Uroporphyrinogen III <=> Precorrin 2. 2 S-Adenosyl-L-methionine + Uroporphyrinogen III <=> 2 S-Adenosyl-L-homocysteine + Precorrin 2 (R03194, EC 2.1.1.107). Catalysed by uroporphyrinogen III methyltransferase / synthase: BTM20_04490.
(7) Precorrin 2 <=> Sirohydrochlorin. Precorrin 2 + NAD+ <=> Sirohydrochlorin + NADH + H+ (R03947, EC 1.3.1.76). Catalysed by precorrin-2 dehydrogenase: BTM20_04480.
(8) Sirohydrochlorin <=> Siroheme. Reaction R02864. No gene is listed for this step.

## Shikimate pathway, phosphoenolpyruvate + erythrose-4P => chorismate (module M00022, partly present)
(1) Phosphoenolpyruvate + D-Erythrose 4-phosphate <=> 2-Dehydro-3-deoxy-D-arabino-heptonate 7-phosphate. Phosphoenolpyruvate + D-Erythrose 4-phosphate + H2O <=> 2-Dehydro-3-deoxy-D-arabino-heptonate 7-phosphate + Orthophosphate (R01826, EC 2.5.1.54). Catalysed by 3-deoxy-7-phosphoheptulonate synthase: BTM20_04065.
(2) 2-Dehydro-3-deoxy-D-arabino-heptonate 7-phosphate <=> 3-Dehydroquinate. 2-Dehydro-3-deoxy-D-arabino-heptonate 7-phosphate <=> 3-Dehydroquinate + Orthophosphate (R03083, EC 4.2.3.4). Catalysed by 3-dehydroquinate synthase: BTM20_04025.
(3) 3-Dehydroquinate <=> 3-Dehydroshikimate. 3-Dehydroquinate <=> 3-Dehydroshikimate + H2O (R03084, EC 4.2.1.10). Catalysed by 3-dehydroquinate dehydratase II: BTM20_04060.
(4) 3-Dehydroshikimate <=> Shikimate. Reaction R02413. No gene is listed for this step.
(5) Shikimate <=> Shikimate 3-phosphate. ATP + Shikimate <=> ADP + Shikimate 3-phosphate (R02412, EC 2.7.1.71). Catalysed by shikimate kinase: BTM20_04055.
(6) Shikimate 3-phosphate <=> 5-O-(1-Carboxyvinyl)-3-phosphoshikimate. Phosphoenolpyruvate + Shikimate 3-phosphate <=> Orthophosphate + 5-O-(1-Carboxyvinyl)-3-phosphoshikimate (R03460, EC 2.5.1.19). Catalysed by 3-phosphoshikimate 1-carboxyvinyltransferase: BTM20_04030.
(7) 5-O-(1-Carboxyvinyl)-3-phosphoshikimate <=> Chorismate. 5-O-(1-Carboxyvinyl)-3-phosphoshikimate <=> Chorismate + Orthophosphate (R01714, EC 4.2.3.5). Catalysed by chorismate synthase: BTM20_04035.

## Lysine biosynthesis, DAP aminotransferase pathway, aspartate => lysine (module M00527, partly present)
(1) L-Aspartate <=> 4-Phospho-L-aspartate. ATP + L-Aspartate <=> ADP + 4-Phospho-L-aspartate (R00480, EC 2.7.2.4). Catalysed by aspartate kinase: BTM20_06910.
(2) 4-Phospho-L-aspartate <=> L-Aspartate 4-semialdehyde. L-Aspartate 4-semialdehyde + Orthophosphate + NADP+ <=> 4-Phospho-L-aspartate + NADPH + H+ (R02291, EC 1.2.1.11). Catalysed by aspartate-semialdehyde dehydrogenase: BTM20_08545.
(3) L-Aspartate 4-semialdehyde <=> (2S,4S)-4-Hydroxy-2,3,4,5-tetrahydrodipicolinate. L-Aspartate 4-semialdehyde + Pyruvate <=> (2S,4S)-4-Hydroxy-2,3,4,5-tetrahydrodipicolinate + H2O (R10147, EC 4.3.3.7). Catalysed by 4-hydroxy-tetrahydrodipicolinate synthase: BTM20_08550.
(4) (2S,4S)-4-Hydroxy-2,3,4,5-tetrahydrodipicolinate <=> 2,3,4,5-Tetrahydrodipicolinate. 2,3,4,5-Tetrahydrodipicolinate + NAD+ + H2O <=> (2S,4S)-4-Hydroxy-2,3,4,5-tetrahydrodipicolinate + NADH + H+ (R04198, EC 1.17.1.8). Catalysed by 4-hydroxy-tetrahydrodipicolinate reductase: BTM20_08555. Alternatively: 2,3,4,5-Tetrahydrodipicolinate + NADP+ + H2O <=> (2S,4S)-4-Hydroxy-2,3,4,5-tetrahydrodipicolinate + NADPH + H+ (R04199, EC 1.17.1.8). Catalysed by 4-hydroxy-tetrahydrodipicolinate reductase: BTM20_08555.
(5) 2,3,4,5-Tetrahydrodipicolinate <=> LL-2,6-Diaminoheptanedioate. Reaction R07613. No gene is listed for this step.
(6) LL-2,6-Diaminoheptanedioate <=> meso-2,6-Diaminoheptanedioate. Reaction R02735. No gene is listed for this step.
(7) meso-2,6-Diaminoheptanedioate <=> L-Lysine. Reaction R00451. No gene is listed for this step.

## Ornithine-ammonia cycle (module M00978, partly present)
(1) Ammonia <=> L-Glutamine. ATP + L-Glutamate + Ammonia <=> ADP + Orthophosphate + L-Glutamine (R00253, EC 6.3.1.2). Catalysed by glutamine synthetase: BTM20_00340.
(2) L-Glutamine <=> Carbamoyl phosphate. 2 ATP + L-Glutamine + HCO3- + H2O <=> 2 ADP + Orthophosphate + L-Glutamate + Carbamoyl phosphate (R00575, EC 6.3.5.5). Catalysed by carbamoyl-phosphate synthase large subunit: BTM20_00320; carbamoyl-phosphate synthase small subunit: BTM20_00315.
(3) Carbamoyl phosphate <=> L-Citrulline. Reaction R01398. No gene is listed for this step.
(4) L-Citrulline <=> N-(L-Arginino)succinate. ATP + L-Citrulline + L-Aspartate <=> AMP + Diphosphate + N-(L-Arginino)succinate (R01954, EC 6.3.4.5). Catalysed by argininosuccinate synthase: BTM20_10845.
(5) N-(L-Arginino)succinate <=> L-Arginine. N-(L-Arginino)succinate <=> Fumarate + L-Arginine (R01086, EC 4.3.2.1). Catalysed by argininosuccinate lyase: BTM20_10850.
(6) L-Arginine <=> CO2 + Ammonia. Reaction R13308. No gene is listed for this step.

## Phenylalanine biosynthesis, chorismate => phenylpyruvate => phenylalanine (module M00024, partly present)
(1) Chorismate <=> Prephenate (R01715, EC 5.4.99.5). Catalysed by chorismate mutase: BTM20_00495; chorismate mutase / prephenate dehydratase: BTM20_04045.
(2) Prephenate <=> Phenylpyruvate. Prephenate <=> Phenylpyruvate + H2O + CO2 (R01373, EC 4.2.1.51). Catalysed by chorismate mutase / prephenate dehydratase: BTM20_04045.
(3) Phenylpyruvate <=> L-Phenylalanine. L-Phenylalanine + 2-Oxoglutarate <=> Phenylpyruvate + L-Glutamate (R00694, EC 2.6.1.1, 2.6.1.9). Catalysed by aspartate aminotransferase: BTM20_04870; histidinol-phosphate aminotransferase: BTM20_09775.

## C10-C20 isoprenoid biosynthesis, bacteria (module M00364, partly present)
(1) Dimethylallyl diphosphate + Isopentenyl diphosphate <=> Geranyl diphosphate. Dimethylallyl diphosphate + Isopentenyl diphosphate <=> Diphosphate + Geranyl diphosphate (R01658, EC 2.5.1.1). Catalysed by geranylgeranyl diphosphate synthase, type II: BTM20_08015.
(2) Geranyl diphosphate + Isopentenyl diphosphate <=> trans,trans-Farnesyl diphosphate. Geranyl diphosphate + Isopentenyl diphosphate <=> Diphosphate + trans,trans-Farnesyl diphosphate (R02003, EC 2.5.1.10). Catalysed by geranylgeranyl diphosphate synthase, type II: BTM20_08015.
(3) trans,trans-Farnesyl diphosphate + Isopentenyl diphosphate <=> Geranylgeranyl diphosphate. trans,trans-Farnesyl diphosphate + Isopentenyl diphosphate <=> Diphosphate + Geranylgeranyl diphosphate (R02061, EC 2.5.1.29). Catalysed by geranylgeranyl diphosphate synthase, type II: BTM20_08015.

## Further reactions
* Acetyl-CoA <=> Acetoacetyl-CoA. 2 Acetyl-CoA <=> CoA + Acetoacetyl-CoA (R00238, EC 2.3.1.9). Catalysed by acetyl-CoA C-acetyltransferase: BTM20_12120.
* (S)-3-Methyl-2-oxopentanoic acid <=> L-Isoleucine. L-Isoleucine + 2-Oxoglutarate <=> (S)-3-Methyl-2-oxopentanoic acid + L-Glutamate (R02199, EC 2.6.1.42). Catalysed by branched-chain amino acid aminotransferase: BTM20_04520, BTM20_04880.
* 3-(Imidazol-4-yl)-2-oxopropyl phosphate <=> L-Histidinol phosphate. L-Histidinol phosphate + 2-Oxoglutarate <=> 3-(Imidazol-4-yl)-2-oxopropyl phosphate + L-Glutamate (R03243, EC 2.6.1.9). Catalysed by histidinol-phosphate aminotransferase: BTM20_09775.
* L-Histidinol phosphate <=> L-Histidinol. L-Histidinol phosphate + H2O <=> L-Histidinol + Orthophosphate (R03013, EC 3.1.3.15). Catalysed by histidinol-phosphatase (PHP family): BTM20_03825.
* L-Glutamate <=> L-Glutamyl-tRNA(Glu). tRNA(Glu) + L-Glutamate + ATP <=> L-Glutamyl-tRNA(Glu) + Diphosphate + AMP (R05578, EC 6.1.1.17). Catalysed by glutamyl-tRNA synthetase: BTM20_10020.
* Hydrogen peroxide <=> Oxygen. 2 Hydrogen peroxide <=> Oxygen + 2 H2O (R00009, EC 1.11.1.6). Catalysed by catalase: BTM20_08770.
* Glycine <=> L-Serine. 5,10-Methylenetetrahydrofolate + Glycine + H2O <=> Tetrahydrofolate + L-Serine (R00945, EC 2.1.2.1). Catalysed by glycine hydroxymethyltransferase: BTM20_08775.
* D-Fructose 6-phosphate <=> D-Mannose 6-phosphate. D-Mannose 6-phosphate <=> D-Fructose 6-phosphate (R00772, EC 5.3.1.8). Catalysed by mannose-6-phosphate isomerase: BTM20_02735.
* D-Mannose 1-phosphate <=> GDP-mannose. GTP + D-Mannose 1-phosphate <=> Diphosphate + GDP-mannose (R00885, EC 2.7.7.13). Catalysed by mannose-1-phosphate guanylyltransferase: BTM20_02975, BTM20_12735.
* Anthraniloyl-CoA <=> 2-Methylquinolin-4-ol. Anthraniloyl-CoA + 2 Malonyl-CoA <=> 2-Methylquinolin-4-ol + 3 CO2 + 3 CoA (R12049, EC 2.3.1.-). Catalysed by acyl carrier protein: BTM20_06260, BTM20_06685.
* L-Methionine <=> S-Adenosyl-L-methionine. Orthophosphate + Diphosphate + S-Adenosyl-L-methionine <=> ATP + L-Methionine + H2O (R00177, EC 2.5.1.6). Catalysed by S-adenosylmethionine synthetase: BTM20_12005.
* D-Glucose 1-phosphate <=> ADP-glucose. ATP + D-Glucose 1-phosphate <=> Diphosphate + ADP-glucose (R00948, EC 2.7.7.27). Catalysed by glucose-1-phosphate adenylyltransferase: BTM20_01590, BTM20_01595, BTM20_01690, BTM20_01695.
* ADP-glucose <=> Amylose. ADP-glucose + Amylose <=> ADP + Amylose (R02421, EC 2.4.1.21). Catalysed by starch synthase: BTM20_01580, BTM20_01675.
* dTDP-4-oxo-6-deoxy-D-glucose <=> dTDP-4-dehydro-beta-L-rhamnose (R06514, EC 5.1.3.13). Catalysed by dTDP-4-dehydrorhamnose 3,5-epimerase: BTM20_02040.
* L-Arogenate <=> L-Phenylalanine. L-Arogenate <=> L-Phenylalanine + H2O + CO2 (R00691, EC 4.2.1.51). Catalysed by chorismate mutase / prephenate dehydratase: BTM20_04045.
* L-Glutamate + L-Cysteine => gamma-L-Glutamyl-L-cysteine. ATP + L-Glutamate + L-Cysteine <=> ADP + Orthophosphate + gamma-L-Glutamyl-L-cysteine (R00894, EC 6.3.2.2). Catalysed by glutamate---cysteine ligase: BTM20_06190.
* trans,trans-Farnesyl diphosphate <=> di-trans,poly-cis-Undecaprenyl diphosphate. trans,trans-Farnesyl diphosphate + 8 Isopentenyl diphosphate <=> di-trans,poly-cis-Undecaprenyl diphosphate + 8 Diphosphate (R06447, EC 2.5.1.31). Catalysed by undecaprenyl diphosphate synthase: BTM20_04445, BTM20_06805.
* Acyl-carrier protein + Malonyl-CoA <=> Malonyl-[acyl-carrier protein]. Malonyl-CoA + Acyl-carrier protein <=> CoA + Malonyl-[acyl-carrier protein] (R01626, EC 2.3.1.39). Catalysed by [acyl-carrier-protein] S-malonyltransferase: BTM20_06270.
* Acetyl-CoA <=> Malonyl-CoA. ATP + Acetyl-CoA + HCO3- <=> ADP + Orthophosphate + Malonyl-CoA (R00742, EC 6.4.1.2). Catalysed by acetyl-CoA carboxylase, biotin carboxylase subunit: BTM20_06295; acetyl-CoA carboxylase carboxyl transferase subunit alpha: BTM20_06305; acetyl-CoA carboxylase carboxyl transferase subunit beta: BTM20_06300; acetyl-CoA carboxylase biotin carboxyl carrier protein: BTM20_06285.
* Acetaldehyde <=> Acetate. Acetaldehyde + NAD+ + H2O <=> Acetate + NADH + H+ (R00710, EC 1.2.1.3). Catalysed by aldehyde dehydrogenase (NAD+): BTM20_12745.
* Malonyl-CoA <=> Dodecanoyl-[acyl-carrier protein]. Malonyl-CoA + Acetyl-CoA <=> Dodecanoyl-[acyl-carrier protein] (R11671). Catalysed by 3-oxoacyl-[acyl-carrier protein] reductase: BTM20_06275, BTM20_08725; [acyl-carrier-protein] S-malonyltransferase: BTM20_06270.
* L-Aspartate <=> Oxaloacetate. L-Aspartate + 2-Oxoglutarate <=> Oxaloacetate + L-Glutamate (R00355, EC 2.6.1.1). Catalysed by aspartate aminotransferase: BTM20_04870.
* Pyruvate <=> Phosphoenolpyruvate. ATP + Pyruvate <=> ADP + Phosphoenolpyruvate (R00200, EC 2.7.1.40). Catalysed by pyruvate kinase: BTM20_02120, BTM20_09565, BTM20_11775.
* Pyruvate <=> Acetyl-CoA. 2 Reduced ferredoxin + Acetyl-CoA + CO2 + 2 H+ <=> 2 Oxidized ferredoxin + Pyruvate + CoA (R01196, EC 1.2.7.1). Catalysed by pyruvate-ferredoxin/flavodoxin oxidoreductase: BTM20_04855.
* L-Tyrosine <=> 3-(4-Hydroxyphenyl)pyruvate. L-Tyrosine + 2-Oxoglutarate <=> 3-(4-Hydroxyphenyl)pyruvate + L-Glutamate (R00734, EC 2.6.1.1, 2.6.1.9). Catalysed by aspartate aminotransferase: BTM20_04870; histidinol-phosphate aminotransferase: BTM20_09775.
